Starch and sucrose metabolism in Deinococcus maricopensis (strain DSM 21211 / LMG 22137 / NRRL B-23946 / LB-34)
Subsystem of Path2Models BMID000000141896, a genome-scale metabolic model of Deinococcus maricopensis (strain DSM 21211 / LMG 22137 / NRRL B-23946 / LB-34). It holds 26 reactions and 36 genes.
The model assigns no subsystems; reactions are grouped by the KEGG pathway of their KEGG reaction, so a group may be only a fragment of its pathway. Arrows are two-way because the pipeline did not curate directions.

1. alpha-D-Glucose 6-phosphate ketol-isomerase, EC 5.3.1.9
   beta-D-fructofuranose 6-phosphate(2-) <=> alpha-D-glucose 6-phosphate(2-)  (intracellular)
   Genes: Deima_2445 or MetaCyc_GHZG_2498_MONOMER

2. alpha-D-Glucose 1-phosphate 1,6-phosphomutase, EC 5.4.2.10, 5.4.2.2, 5.4.2.5, 5.4.2.6, 5.4.2.8
   alpha-D-glucose 6-phosphate(2-) <=> alpha-D-glucose 1-phosphate(2-)  (intracellular)
   Genes: Deima_1394 or MetaCyc_GHZG_1436_MONOMER

3. CTP:alpha-D-glucose-1-phosphate cytidylyltransferase, EC 2.7.7.33
   H(+) + diphosphate(3-) + CDP-D-glucose(2-) <=> H(+) + CTP(3-) + alpha-D-glucose 1-phosphate(2-)  (intracellular)
   Genes: Deima_0167 or MetaCyc_GHZG_171_MONOMER

4. ATP:alpha-D-glucose-1-phosphate adenylyltransferase, EC 2.7.7.27
   H(+) + ATP + alpha-D-glucose 1-phosphate(2-) <=> diphosphate(3-) + ADP-D-glucose  (intracellular)
   Genes: Deima_0570 or Deima_1785 or MetaCyc_GHZG_584_MONOMER or MetaCyc_GHZG_1831_MONOMER

5. ADP-glucose:1,4-alpha-D-glucan 4-alpha-D-glucosyltransferase, EC 2.4.1.21
   linear maltodextrin + ADP <=> ADP-D-glucose + linear maltodextrin  (intracellular)
   Genes: Deima_2570

6. 1,4-alpha-D-Glucan:1,4-alpha-D-glucan 6-alpha-D-(1,4-alpha-D-glucano)-transferase, EC 2.4.1.18
   linear maltodextrin <=> starch  (intracellular)
   Genes: Deima_2321

7. 1,4-alpha-D-Glucan glucanohydrolase, EC 3.2.1.1
   starch <=> starch + H2O  (intracellular)
   Genes: Deima_1802

8. 1,4-alpha-D-Glucan:orthophosphate alpha-D-glucosyltransferase, EC 2.4.1.1
   linear maltodextrin + alpha-D-glucose 1-phosphate(2-) <=> starch + phosphate  (intracellular)
   Genes: Deima_2215

9. R09995
   alpha,alpha-trehalose <=> starch  (intracellular)
   Genes: Deima_1804 or Deima_1805 or Deima_1806

10. 1,4-alpha-D-Glucan:1,4-alpha-D-glucan 4-alpha-D-glycosyltransferase, EC 2.4.1.25
   maltose <=> D-glucopyranose + linear maltodextrin  (intracellular)
   Genes: Deima_1678 or Deima_1399 or Deima_2828 or Deima_3095

11. Sucrose:1,4-alpha-D-glucan 4-alpha-D-glucosyltransferase, EC 2.4.1.4
   sucrose + linear maltodextrin <=> beta-D-fructofuranose + linear maltodextrin  (intracellular)
   Genes: Deima_2728

12. ATP:D-fructose 6-phosphotransferase, EC 2.7.1.1, 2.7.1.4
   H(+) + ADP + beta-D-fructofuranose 6-phosphate(2-) <=> beta-D-fructofuranose + ATP  (intracellular)
   Genes: Deima_1720

13. sucrose alpha-glucohydrolase, EC 3.2.1.20, 3.2.1.21, 3.2.1.22, 3.2.1.26, 3.2.1.48
   sucrose + H2O <=> beta-D-fructofuranose + alpha-D-glucose  (intracellular)
   Genes: Deima_1399 or Deima_2828 or Deima_3095

14. ATP:alpha-D-glucose 6-phosphotransferase, EC 2.7.1.1, 2.7.1.2
   H(+) + alpha-D-glucose 6-phosphate(2-) + ADP <=> ATP + alpha-D-glucose  (intracellular)
   Genes: Deima_2984 or Deima_3077 or Deima_2807

15. D-Glucoside glucohydrolase, EC 3.2.1.21
   H2O + D-glucoside <=> a primary alcohol + alpha-D-glucose  (intracellular)
   Genes: Deima_0240 or Deima_1899

16. maltose glucohydrolase, EC 3.2.1.20
   maltose + H2O <=> 2 alpha-D-glucose  (intracellular)
   Genes: Deima_1399 or Deima_2828 or Deima_3095 or Deima_1678

17. alpha-D-Glucose 6-phosphate phosphohydrolase, EC 3.1.3.9
   H2O + alpha-D-glucose 6-phosphate(2-) <=> phosphate + alpha-D-glucose  (intracellular)
   Genes: Deima_2807 or Deima_2984 or Deima_3077

18. UDPglucose:D-glucose-6-phosphate 1-alpha-D-glucosyltransferase, EC 2.4.1.15
   H(+) + UDP + alpha,alpha-trehalose 6-phosphate(2-) <=> alpha-D-glucose 6-phosphate(2-) + UDP-D-glucose(2-)  (intracellular)
   Genes: Deima_2782 or MetaCyc_GHZG_2838_MONOMER

19. UDP-glucose:NAD+ 6-oxidoreductase, EC 1.1.1.22
   H2O + UDP-D-glucose(2-) + 2 NAD(+) <=> 3 H(+) + 2 NADH(2-) + UDP-alpha-D-glucuronate(3-)  (intracellular)
   Genes: Deima_0155 or MetaCyc_GHZG_159_MONOMER

20. UDP-D-glucuronate carboxy-lyase (UDP-D-xylose-forming), EC 4.1.1.35
   H(+) + UDP-alpha-D-glucuronate(3-) <=> CO(2) + UDP-alpha-D-xylose  (intracellular)
   Genes: MetaCyc_GHZG_158_MONOMER

21. Trehalose-6-phosphate phosphohydrolase, EC 3.1.3.12
   H2O + alpha,alpha-trehalose 6-phosphate(2-) <=> alpha,alpha-trehalose + phosphate  (intracellular)
   Genes: Deima_2781 or MetaCyc_GHZG_2837_MONOMER

22. Maltose alpha-D-glucosylmutase, EC 5.4.99.16, 5.4.99.6
   alpha,alpha-trehalose <=> maltose  (intracellular)
   Genes: Deima_1802

23. beta-D-Glucose 1-phosphate 1,6-phosphomutase, EC 5.4.2.6
   beta-D-glucose 1-phosphate(2-) <=> beta-D-glucose 6-phosphate(2-)  (intracellular)

24. 1,4-beta-D-Glucan glucohydrolase, EC 3.2.1.21
   H2O + Cellulose <=> beta-D-glucose + Cellulose  (intracellular)
   Genes: Deima_0240 or Deima_1899

25. cellobiose glucohydrolase, EC 3.2.1.21
   H2O + cellobiose <=> 2 beta-D-glucose  (intracellular)
   Genes: Deima_0240 or Deima_1899

26. 1,4-(1,3;1,4)-beta-D-Glucan 4-glucanohydrolase, EC 3.2.1.4, 3.2.1.91
   H2O + Cellulose <=> cellobiose + Cellulose  (intracellular)
   Genes: Deima_2578

Genes: Deima_2445, MetaCyc_GHZG_2498_MONOMER, Deima_1394, MetaCyc_GHZG_1436_MONOMER, Deima_2984, Deima_3077, Deima_2807, Deima_0155, MetaCyc_GHZG_159_MONOMER, Deima_1720, Deima_0240, Deima_1899, Deima_1399, Deima_2828, Deima_3095, Deima_2578, Deima_0167, MetaCyc_GHZG_171_MONOMER, Deima_2782, MetaCyc_GHZG_2838_MONOMER, Deima_0570, Deima_1785, MetaCyc_GHZG_584_MONOMER, MetaCyc_GHZG_1831_MONOMER, Deima_2321, Deima_2781, MetaCyc_GHZG_2837_MONOMER, Deima_1802, Deima_1678, Deima_2215, Deima_2728, Deima_2570, Deima_1804, Deima_1805, Deima_1806, MetaCyc_GHZG_158_MONOMER